Inositol phosphate metabolism in an organism or community that the file does not name
Subsystem of Model Exported from COBRA Toolbox (duartetorreserick/Genome-scale_metabolic_reconstruction), a genome-scale metabolic model of an organism or community that the file does not name. It holds 14 reactions and 54 genes.
The model file names no subsystems; reactions are grouped by the subsystem or pathway that their identifiers have in BiGG, VMH, KEGG or MetaCyc, so a group may be only a fragment of its pathway.

1. 3.1.3.56-RXN (_3.1.3.56-RXN)
   H2O + D-myo-inositol (1,4,5)-trisphosphate → phosphate + D-myo-inositol (1,4)-bisphosphate  (cytosol)
   Genes: G_PHVUL.003G228700 or G_PHVUL.003G074300 or G_PHVUL.002G005300

2. 3.1.3.57-RXN (_3.1.3.57-RXN)
   H2O + D-myo-inositol (1,4)-bisphosphate → phosphate + 1D-myo-inositol 4-monophosphate  (cytosol)
   Genes: G_PHVUL.002G190600

3. 2.7.1.134-RXN (_2.7.1.134-RXN)
   ATP + D-myo-inositol (3,4,5,6)-tetrakisphosphate → H+ + ADP + D-myo-inositol 1,3,4,5,6-pentakisphosphate  (cytosol)
   Genes: G_PHVUL.003G284100 or G_PHVUL.003G200900 or G_PHVUL.009G113600 or G_PHVUL.007G047700

4. 2.7.1.139-RXN (_2.7.1.139-RXN), EC 2.7.1.159
   ATP + D-myo-inositol (1,3,4)-trisphosphate → H+ + ADP + D-myo-inositol (1,3,4,5)-tetrakisphosphate  (cytosol)
   Genes: G_PHVUL.003G284100 or G_PHVUL.003G200900 or G_PHVUL.009G113600 or G_PHVUL.007G047700 or G_PHVUL.001G232000 or G_PHVUL.002G139700

5. 2.7.1.151-RXN (_2.7.1.151-RXN)
   ATP + D-myo-inositol (1,4,5)-trisphosphate → H+ + ADP + D-myo-inositol (1,4,5,6)-tetrakisphosphate  (cytosol)
   Genes: G_PHVUL.011G214900

6. 1-PHOSPHATIDYLINOSITOL-KINASE-RXN (_1-PHOSPHATIDYLINOSITOL-KINASE-RXN), EC 2.7.1.67
   ATP + a 1-phosphatidyl-1D-myo-inositol → H+ + ADP + a 1-phosphatidyl-1D-myo-inositol 4-phosphate  (cytosol)
   Genes: G_PHVUL.010G114500 or G_PHVUL.003G037500 or G_PHVUL.009G052900 or G_PHVUL.009G149800 or G_PHVUL.009G009000 or G_PHVUL.008G025300 or G_PHVUL.001G117800 or G_PHVUL.006G113400 or G_PHVUL.002G271500 or G_PHVUL.002G299000 or G_PHVUL.002G165100

7. 2.7.1.68-RXN (_2.7.1.68-RXN)
   ATP + a 1-phosphatidyl-1D-myo-inositol 4-phosphate → H+ + ADP + a 1-phosphatidyl-1D-myo-inositol 4,5-bisphosphate  (cytosol)
   Genes: G_PHVUL.010G044000 or G_PHVUL.003G226200 or G_PHVUL.009G157200 or G_PHVUL.009G123000 or G_PHVUL.009G121200 or G_PHVUL.005G026200 or G_PHVUL.011G206300 or G_PHVUL.011G180000 or G_PHVUL.008G138500 or G_PHVUL.008G166900 or G_PHVUL.007G020500 or G_PHVUL.007G152000 or G_PHVUL.007G233500 or G_PHVUL.001G123800 or G_PHVUL.001G181400 or G_PHVUL.006G214700 or G_PHVUL.006G002100 or G_PHVUL.002G250000 or G_PHVUL.002G277600

8. 2.7.1.153-RXN (_2.7.1.153-RXN)
   ATP + a 1-phosphatidyl-1D-myo-inositol 4,5-bisphosphate → H+ + ADP + 1-phosphatidyl-1D-myo-inositol 3,4,5-trisphosphate  (cytosol)

9. 3.1.3.67-RXN (_3.1.3.67-RXN)
   H2O + 1-phosphatidyl-1D-myo-inositol 3,4,5-trisphosphate → phosphate + a 1-phosphatidyl-1D-myo-inositol 4,5-bisphosphate  (cytosol)
   Genes: G_PHVUL.008G036300 or G_PHVUL.007G038300 or G_PHVUL.002G015700

10. 2.7.1.154-RXN (_2.7.1.154-RXN)
   ATP + a 1-phosphatidyl-1D-myo-inositol 4-phosphate → H+ + ADP + a 1-phosphatidyl-1D-myo-inositol 3,4-bisphosphate  (cytosol)

11. 3.1.3.66-RXN (_3.1.3.66-RXN)
   H2O + a 1-phosphatidyl-1D-myo-inositol 3,4-bisphosphate → phosphate + a 1-phosphatidyl-1D-myo-inositol 3-phosphate  (cytosol)
   Genes: G_PHVUL.003G269400 or G_PHVUL.008G097750 or G_PHVUL.008G097800 or G_PHVUL.002G115600

12. 2.7.1.150-RXN (_2.7.1.150-RXN)
   ATP + a 1-phosphatidyl-1D-myo-inositol 3-phosphate → H+ + ADP + 1-phosphatidyl-1D-myo-inositol 3,5-bisphosphate  (cytosol)
   Genes: G_PHVUL.010G123500 or G_PHVUL.003G127000 or G_PHVUL.007G087000 or G_PHVUL.002G092900

13. 1-PHOSPHATIDYLINOSITOL-3-KINASE-RXN (_1-PHOSPHATIDYLINOSITOL-3-KINASE-RXN), EC 2.7.1.137
   ATP + a 1-phosphatidyl-1D-myo-inositol → H+ + ADP + a 1-phosphatidyl-1D-myo-inositol 3-phosphate  (cytosol)
   Genes: G_PHVUL.003G290900 or G_PHVUL.002G070100

14. 2.7.1.149-RXN (_2.7.1.149-RXN)
   ATP + a 1-phosphatidyl-1D-myo-inositol 5-phosphate → H+ + ADP + a 1-phosphatidyl-1D-myo-inositol 4,5-bisphosphate  (cytosol)